Path2Models BMID000000142032: Novobiocin biosynthesis
Organism: Rhodobacter sphaeroides (strain ATCC 17025 / ATH 2.4.3)
2 reactions and 8 genes.
The model assigns no subsystems; reactions are grouped by the KEGG pathway of their KEGG reaction, so a group may be only a fragment of its pathway. Arrows are two-way because the pipeline did not curate directions.

1. L-tyrosine:2-oxoglutarate aminotransferase, EC 2.6.1.1, 2.6.1.5, 2.6.1.57, 2.6.1.9
   2-oxoglutarate + L-tyrosine zwitterion <-> 3-(4-hydroxyphenyl)pyruvate + L-glutamate  (intracellular)
   Genes: Rsph17025_0412 or Rsph17025_2058 or Rsph17025_2213 or Rsph17025_3083 or Rsph17025_0121 or MetaCyc_GHE1_1451_MONOMER
   KEGG R00734

2. Prephenate:NAD+ oxidoreductase(decarboxylating), EC 1.3.1.12, 1.3.1.43, 1.3.1.52
   prephenate + NAD(+) <-> NADH(2-) + CO(2) + 3-(4-hydroxyphenyl)pyruvate  (intracellular)
   Genes: Rsph17025_2212 or MetaCyc_GHE1_3539_MONOMER
   KEGG R01728